# Degradation of flavonoids - Agrobacterium tumefaciens S33
KEGG pathway ata00946
Organism: Agrobacterium tumefaciens S33 (Prokaryotes > Bacteria > Alphaproteobacteria > Agrobacterium)
Derived from the reference map by orthology, which does not show that the pathway is active here.
Class: Metabolism > Biosynthesis of other secondary metabolites

[Reactions]
* Daidzin => Daidzein. Daidzin + H2O <=> Daidzein + beta-D-Glucose (R13051, EC 3.2.1.21). Catalysed by beta-glucosidase: AWN88_10085.
* Genistin => Genistein. Genistin + H2O <=> Genistein + beta-D-Glucose (R13052, EC 3.2.1.21). Catalysed by beta-glucosidase: AWN88_10085.
* Rutin => Isoquercitrin. Rutin + H2O <=> Isoquercitrin + beta-L-Rhamnose (R13063, EC 3.2.1.40). Catalysed by alpha-L-rhamnosidase: AWN88_00575.
* Isoquercitrin => Quercetin. Isoquercitrin + H2O <=> Quercetin + beta-D-Glucose (R13065, EC 3.2.1.21). Catalysed by beta-glucosidase: AWN88_10085.
* Naringin => Naringenin 7-O-beta-D-glucoside. Naringin + H2O <=> Naringenin 7-O-beta-D-glucoside + beta-L-Rhamnose (R13064, EC 3.2.1.40). Catalysed by alpha-L-rhamnosidase: AWN88_00575.
* Naringenin 7-O-beta-D-glucoside => Naringenin. Naringenin 7-O-beta-D-glucoside + H2O <=> Naringenin + beta-D-Glucose (R13081, EC 3.2.1.21). Catalysed by beta-glucosidase: AWN88_10085.
